blankName (saracardoso/Metabolic_Models): Beta oxidation of phytanic acid (peroxisomal)
Organism: Homo sapiens
21 reactions and 24 genes.

1. MAR03480, EC 6.2.1.24
   AMP + phytanoyl-CoA + PPi → ATP + CoA + phytanic acid  (cytosol)
   Genes: SLC27A2
   Evidence: PMID 11356164, 11356164
   KEGG R03631; MetaNetX MNXR103785, MNXR108311 Closed in the default model.

2. MAR03482, EC 6.2.1.24
   AMP + phytanoyl-CoA + PPi ⇌ ATP + CoA + phytanic acid  (peroxisome)
   Genes: SLC27A2
   Evidence: PMID 11356164, 11356164, 10198260
   KEGG R03631; MetaNetX MNXR108311

3. MAR03484, EC 1.14.11.18
   AKG + O2 + phytanoyl-CoA → 2-hydroxyphytanoyl-CoA + CO2 + succinate  (peroxisome)
   Genes: PHYH
   Evidence: PMID 8954107, 8954107, 16186124, 11555634
   KEGG R05722; MetaNetX MNXR109782

4. MAR03486, EC 4.1.-.-
   2-hydroxyphytanoyl-CoA → 2(S)-pristanal + formyl-CoA  (peroxisome)
   Genes: HACL1 or KRTAP11-1
   Evidence: PMID 10468558, 10468558, 9166898
   MetaNetX MNXR118525

5. MAR03488, EC 1.14.11.18
   2(S)-pristanal + H2O + NAD+ → (2R,6S,10S)-pristanate + 2 H+ + NADH  (peroxisome)
   Genes: PHYH
   Evidence: PMID 9662422, 9662422, 11356164, 11356164
   MetaNetX MNXR95747

6. MAR03489, EC 6.2.1.3
   (2R,6S,10S)-pristanate + ATP + CoA ⇌ (2S)-pristanoyl-CoA + AMP + PPi  (peroxisome)
   Genes: ACSL4 or ACSBG1 or ACOT2 or ACSL3 or ACSBG2 or SLC27A2 or ACSL1 or ACSL6 or ACOT4 or ACSL5 or MEIKIN
   Evidence: PMID 11356164, 11356164

7. MAR03498, EC 1.3.3.6
   (2S)-pristanoyl-CoA + O2 → H2O2 + trans-2,3-dehydropristanoyl-CoA  (peroxisome)
   Genes: ACOX3 or ACOX1
   Evidence: PMID 11356164, 9271077, 11356164, 8387517, 8943006, 15599942
   MetaNetX MNXR124340

8. MAR03501, EC 4.2.1.17
   H2O + trans-2,3-dehydropristanoyl-CoA → 3-hydroxypristanoyl-CoA  (peroxisome)
   Genes: HADHA and EHHADH and ECI1 and ECI2
   Evidence: PMID 11060359, 16385454, 8902629, 9089413
   MetaNetX MNXR124341

9. MAR03503, EC 1.1.1.35, 1.1.1.211
   3-hydroxypristanoyl-CoA + NAD+ → 3-ketopristanoyl-CoA + H+ + NADH  (peroxisome)
   Genes: ACAA1 and EHHADH and HSD17B4
   Evidence: PMID 11060359, 16385454, 8902629, 9089413

10. MAR03505, EC 2.3.1.154
   3-ketopristanoyl-CoA + CoA → 4,8,12-trimethyltridecanoyl-CoA + propanoyl-CoA  (peroxisome)
   Genes: ACAA1 and MYO5B
   Evidence: PMID 10706581, 16685654
   KEGG R05330; MetaNetX MNXR109488

11. MAR03506, EC 1.3.3.6
   4,8,12-trimethyltridecanoyl-CoA + O2 → (4R,8R,12R)-trimethyl-(2E)-tridecenoyl-CoA + H2O2  (peroxisome)
   Genes: ACOX3 or ACOX1
   Evidence: PMID 11356164, 9271077, 11356164, 9271077, 9469587

12. MAR03508, EC 4.2.1.17
   (4R,8R,12R)-trimethyl-(2E)-tridecenoyl-CoA + H2O → 3(R)-hydroxy-(4R,8R,12R)-trimethyl-tridecanoyl-CoA  (peroxisome)
   Genes: HADHA and EHHADH and ECI1 and ECI2
   Evidence: PMID 11060359, 11060359

13. MAR03509, EC 1.1.1.35, 1.1.1.211
   3(R)-hydroxy-(4R,8R,12R)-trimethyl-tridecanoyl-CoA + NAD+ → 3-oxo-(4R,8R,12R)-trimethyl-tridecanoyl-CoA + H+ + NADH  (peroxisome)
   Genes: ACAA1 and EHHADH and HSD17B4
   Evidence: PMID 11060359, 11060359

14. MAR03510, EC 2.3.1.16
   3-oxo-(4R,8R,12R)-trimethyl-tridecanoyl-CoA + CoA → (2R,6R,10R)-trimethyl-hendecanoyl-CoA + acetyl-CoA  (peroxisome)
   Genes: ACAA1 and MYO5B
   Evidence: PMID 11060359, 11060359

15. MAR03511, EC 5.1.99.4
   (2R,6R,10R)-trimethyl-hendecanoyl-CoA → (2S,6R,10R)-trimethyl-hendecanoyl-CoA  (peroxisome)
   Genes: AMACR
   Evidence: PMID 11060359, 11060359

16. MAR03512, EC 1.3.3.6
   (2S,6R,10R)-trimethyl-hendecanoyl-CoA + O2 → (2S,6R,10R)-trimethyl-(2E)-hendecenoyl-CoA + H2O2  (peroxisome)
   Genes: ACOX3 or ACOX1
   Evidence: PMID 11356164, 9271077, 11356164, 9271077

17. MAR03513, EC 4.2.1.17
   (2S,6R,10R)-trimethyl-(2E)-hendecenoyl-CoA + H2O → 3(R)-hydroxy-(2S,6R,10)-trimethyl-hendecanoyl-CoA  (peroxisome)
   Genes: HADHA and EHHADH and ECI1 and ECI2
   Evidence: PMID 11060359, 11060359

18. MAR03514, EC 1.1.1.35, 1.1.1.211
   3(R)-hydroxy-(2S,6R,10)-trimethyl-hendecanoyl-CoA + NAD+ → 3-oxo-(2S,6R,10R)-trimethyl-hendecanoyl-CoA + H+ + NADH  (peroxisome)
   Genes: ACAA1 and EHHADH and HSD17B4
   Evidence: PMID 11060359, 11060359

19. MAR03515, EC 2.3.1.154
   3-oxo-(2S,6R,10R)-trimethyl-hendecanoyl-CoA + CoA → 4(R),8-dimethyl-nonanoyl-CoA + propanoyl-CoA  (peroxisome)
   Genes: ACAA1 and MYO5B
   Evidence: PMID 11060359, 11060359

20. MAR03491, EC 5.1.99.4
   (2R)-pristanoyl-CoA → (2S)-pristanoyl-CoA  (peroxisome)
   Genes: AMACR
   Evidence: PMID 11060344, 11060359, 7649182
   Rhea 40450, 40447; MetaNetX MNXR124916 Closed in the default model.

21. MAR03493, EC 6.2.1.-
   (2R)-pristanoyl-CoA + AMP + PPi → ATP + CoA + pristanic acid  (peroxisome)
   Genes: SLC27A2
   Evidence: PMID 11356164, 11356164, 10198260
   MetaNetX MNXR103786, MNXR123753 Closed in the default model.

Genes: SLC27A2, PHYH, HACL1, KRTAP11-1, ACSL4, ACSBG1, ACOT2, ACSL3, ACSBG2, ACSL1, ACSL6, ACOT4, ACSL5, MEIKIN, AMACR, ACOX3, ACOX1, HADHA, EHHADH, ECI1, ECI2, ACAA1, HSD17B4, MYO5B